One subsystem of results_no_weight_file (opencobra/cobratoolbox), a genome-scale metabolic model of Escherichia coli str. K-12 substr. MG1655: 414 reactions (part 2 of 2).
The model file names no subsystems; reactions are grouped by the subsystem or pathway that their identifiers have in BiGG, VMH, KEGG or MetaCyc, so a group may be only a fragment of its pathway.

- Divinylchlorophyll a ⇌ Chlorophyll a in the extracellular space. rxn04164, no gene assigned.
- 7(1)-Hydroxychlorophyll a ⇌ Chlorophyll a in the extracellular space. 7(1)-hydroxychlorophyll a:ferredoxin oxidoreductase, no gene assigned.
- H+ + O2 + NADPH + Chlorophyllide ⇌ H2O + NADP+ + 7-Hydroxychlorophyllide a in the extracellular space. rxn11737, no gene assigned.
- 7-Hydroxychlorophyllide a ⇌ Chlorophyllide in the extracellular space. R09066, no gene assigned.
- H2O + Chlorophyllide ⇌ 2-devinyl-2-hydroxyethylchlorophyllide a in the extracellular space. 3-hydroxyethylchlorophyllide-a hydro-lyase (chlorophyllide-a-forming), no gene assigned.
- Chlorophyllide ⇌ 3-Vinylbacteriochlorophyllide d in the extracellular space. R09061, no gene assigned.
- H2O + amet + 3-Vinylbacteriochlorophyllide d ⇌ S-Adenosyl-L-homocysteine + Bacteriochlorophyllide d in the extracellular space. R09062, no gene assigned.
- amet + Bacteriochlorophyllide d ⇌ S-Adenosyl-L-homocysteine + Bacteriochlorophyllide c in the extracellular space. S-adenosyl-L-methionine:bacteriochlorophyllide-d C20-methyltransferase, no gene assigned.
- frdp + Bacteriochlorophyllide c ⇌ Diphosphate + Bacteriochlorophyll c in the extracellular space. trans,trans-farnesyl-diphosphate:bacteriochlorophyllide-c farnesyltransferase, no gene assigned.
- 2 amet + Precorrin 6B ⇌ CO2 + 2 S-Adenosyl-L-homocysteine + Precorrin 8 in the extracellular space. S-Adenosyl-L-methionine:1-precorrin-6Y C5,15-methyltransferase, no gene assigned.
- Precorrin 8 ⇌ Hydrogenobyrinate in the extracellular space. Precorrin 8X 11,12-methylmutase, no gene assigned.
- 2 H2O + 2 ATP C10H12N5O13P3 + 2 L-Glutamine + Hydrogenobyrinate ⇌ 2 glu-L + 2 Phosphate + 2 ADP C10H12N5O10P2 + Hydrogenobyrinate diamide in the extracellular space. Hydrogenobyrinate  <=> Hydrogenobyrinate a,c diamide, no gene assigned.
- Co2+ + H2O + ATP C10H12N5O13P3 + Hydrogenobyrinate diamide ⇌ H+ + Phosphate + ADP C10H12N5O10P2 + Cob(II)yrinate diamide in the extracellular space. hydrogenobyrinic-acid-a,c-diamide:cobalt cobalt-ligase (ADP-forming), no gene assigned.
- Reduced FMN + 2 Cob(II)yrinate diamide ⇌ 2 H+ + FMN C17H19N4O9P + 2 Cob(I)yrinate diamide in the extracellular space. cob(II)yrinic acid-a,c-diamide:FMN oxidoreductase, no gene assigned.
- ATP C10H12N5O13P3 + Cob(I)yrinate diamide ⇌ pppi + Adenosyl cobyrinate diamide in the extracellular space. ATP:cob(I)yrinic acid-a,c-diamide Cobeta-adenosyltransferase, no gene assigned.
- 4 H2O + 4 ATP C10H12N5O13P3 + 4 L-Glutamine + Adenosyl cobyrinate diamide ⇌ 4 glu-L + 4 Phosphate + 4 ADP C10H12N5O10P2 + Adenosylcobyric acid in the extracellular space. adenosylcobyric acid synthase (glutamine-hydrolysing), no gene assigned.
- 1-Aminopropan-2-ol + Adenosylcobyric acid ⇌ H2O + Adenosyl cobinamide in the extracellular space. adenosylcobinamide amidohydrolase, no gene assigned.
- ATP C10H12N5O13P3 + Adenosyl cobinamide ⇌ ADP C10H12N5O10P2 + Adenosyl cobinamide phosphate in the extracellular space. Adenosyl cobinamide kinase, no gene assigned.
- GTP C10H12N5O14P3 + Adenosyl cobinamide phosphate ⇌ Diphosphate + Adenosine-GDP-cobinamide in the extracellular space. Adenosyl cobinamide phosphate guanyltransferase, no gene assigned.
- GMP C10H12N5O8P + Adenosylcobalamin ⇌ N1-(alpha-D-ribosyl)-5,6-dimethylbenzimidazole + Adenosine-GDP-cobinamide in the extracellular space. Adenosylcobalamin 5'-phosphate synthase, no gene assigned.
- H2O + N1-(5-Phospho-alpha-D-ribosyl)-5,6-dimethylbenzimidazole ⇌ Phosphate + N1-(alpha-D-ribosyl)-5,6-dimethylbenzimidazole in the extracellular space. alpha-ribazole 5-phosphate phosphatase, no gene assigned.
- ATP C10H12N5O13P3 + Adenosylcobyric acid + (R)-1-Aminopropan-2-yl phosphate ⇌ Phosphate + ADP C10H12N5O10P2 + Adenosyl cobinamide phosphate in the extracellular space. adenosylcobyric acid:(R)-1-aminopropan-2-yl phosphate ligase, no gene assigned.
- GTP C10H12N5O14P3 + Adenosyl cobinamide ⇌ GDP C10H12N5O11P2 + Adenosyl cobinamide phosphate in the extracellular space. rxn04413, no gene assigned.
- ATP C10H12N5O13P3 + cbi ⇌ pppi + Adenosyl cobinamide in the extracellular space. ATP:cobinamide Cobeta-adenosyltransferase, no gene assigned.
- ATP C10H12N5O13P3 + 1-Aminopropan-2-ol + Adenosylcobyric acid ⇌ Phosphate + ADP C10H12N5O10P2 + Adenosyl cobinamide in the extracellular space. adenosylcobyric acid:(R)-1-aminopropan-2-ol ligase (ADP-forming), no gene assigned.
- ATP C10H12N5O13P3 + cbl1 ⇌ pppi + Adenosylcobalamin in the extracellular space. ATP:cob(I)alamin Co-beta-adenosyltransferase, no gene assigned.
- glu-L + ATP C10H12N5O13P3 + TRNA (Glu) ⇌ AMP C10H12N5O7P + Diphosphate + L-Glutamyl-tRNA(Glu) in the extracellular space. L-Glutamate:tRNA(Glu) ligase (AMP-forming), no gene assigned.
- H+ + NADPH + L-Glutamyl-tRNA(Glu) ⇌ NADP+ + L-Glutamate 1-semialdehyde + TRNA (Glu) in the extracellular space. L-glutamate-semialdehyde: NADP+, no gene assigned.
- 5aop ⇌ L-Glutamate 1-semialdehyde in the extracellular space. (S)-4-Amino-5-oxopentanoate 4,5-aminomutase, no gene assigned.
- 2 H2O + 2 ATP C10H12N5O13P3 + 2 L-Glutamine + Cobyrinate ⇌ 2 glu-L + 2 Phosphate + 2 ADP C10H12N5O10P2 + Cob(II)yrinate diamide in the extracellular space. rxn06979, no gene assigned.
- amet + Cobalt-precorrin 2 ⇌ S-Adenosyl-L-homocysteine + Cobalt-factor III in the extracellular space. S-adenosyl-L-methionine:cobalt-factor-II C20-methyltransferase, no gene assigned.
- Cobalt-factor III ⇌ Cobalt-precorrin 3 in the extracellular space. cobalt-precorrin 3 dehydrogenase, no gene assigned.
- amet + Cobalt-precorrin 3 ⇌ S-Adenosyl-L-homocysteine + Cobalt-precorrin 4 in the extracellular space. precorrin-3B C17-methyltransferase, no gene assigned.
- amet + Cobalt-precorrin 4 ⇌ S-Adenosyl-L-homocysteine + Co-precorrin-5A in the extracellular space. cobalt-precorrin-4 methyltransferase, no gene assigned.
- H2O + Co-precorrin-5A ⇌ Acetaldehyde + Cobalt-precorrin 5B in the extracellular space. rxn07586, no gene assigned.
- amet + Cobalt-precorrin 5B ⇌ S-Adenosyl-L-homocysteine + Cobalt-precorrin 6 in the extracellular space. rxn07587, no gene assigned.
- H+ + NADPH + Cobalt-precorrin 6 ⇌ NADP+ + Cobalt-precorrin 6B in the extracellular space. precorrin-6A reductase, no gene assigned.
- amet + Cobalt-precorrin 6B ⇌ S-Adenosyl-L-homocysteine + Cobalt-precorrin 7 in the extracellular space. rxn07588, no gene assigned.
- amet + Cobalt-precorrin 7 ⇌ CO2 + S-Adenosyl-L-homocysteine + Cobalt-precorrin 8 in the extracellular space. rxn07589, no gene assigned.
- Cobalt-precorrin 8 ⇌ Cobyrinate in the extracellular space. precorrin-8X methylmutase, no gene assigned.
- frdp + Bacteriochlorophyllide d ⇌ Diphosphate + Bacteriochlorophyll d in the extracellular space. trans,trans-farnesyl-diphosphate:bacteriochlorophyllide-d farnesyltransferase, no gene assigned.
- H+ + NADPH + Divinylprotochlorophyllide ⇌ NADP+ + Protochlorophyllide in the extracellular space. chlorophyllide-a:NADP+ oxidoreductase, no gene assigned.
- NADP+ + Divinyl chlorophyllide a ⇌ H+ + NADPH + Divinylprotochlorophyllide in the extracellular space. chlorophyllide-a:NADP+ 7,8-oxidoreductase, no gene assigned.
- NAD+ + dscl ⇌ H+ + NADH + scl in the extracellular space. S-Adenosyl-L-methionine:uroporphyrin-III C-methyltransferase, no gene assigned.
- 2 H+ + Siroheme C42H36FeN4O16 ⇌ Fe2+ + scl in the extracellular space. S-Adenosyl-L-methionine:uroporphyrin-III C-methyltransferase, no gene assigned.
- Co2+ + scl ⇌ 2 H+ + Cobalt-precorrin 2 in the extracellular space. sirohydrochlorin cobalt-lyase, no gene assigned.
- dscl + ni2 ⇌ Factor F430 in the extracellular space. rxn02777, no gene assigned.
- Uroporphyrinogen III ⇌ 4 CO2 + Coproporphyrinogen III in the extracellular space. Uroporphyrinogen-III carboxy-lyase, no gene assigned.
- O2 + Coproporphyrinogen III ⇌ 2 CO2 + 2 H2O + Protoporphyrinogen IX in the extracellular space. Coproporphyrinogen:oxygen oxidoreductase(decarboxylating), no gene assigned.
- 3 O2 + Protoporphyrinogen IX ⇌ 3 h2o2 + ppp9 in the extracellular space. Protoporphyrinogen-IX:oxygen oxidoreductase, no gene assigned.
- 2 amet + Coproporphyrinogen III ⇌ 2 CO2 + 2 L-Methionine + 2 dad-5 + Protoporphyrinogen IX in the extracellular space. coproporphyrinogen-III:S-adenosyl-L-methionine, no gene assigned.
- Hydroxymethylbilane ⇌ H2O + Uroporphyrinogen I(8-) in the extracellular space. rxn02265, no gene assigned.
- Uroporphyrinogen I(8-) ⇌ 4 CO2 + HC01610 in the extracellular space. Uroporphyrinogen I carboxy-lyase, no gene assigned.
- NAD+ + 2 cbl1 ⇌ H+ + NADH + 2 Vitamin B12r in the extracellular space. NADH:cob(II)alamin oxidoreductase, no gene assigned.
- 2 H2O + H+ + NAD+ + 2 Vitamin B12r ⇌ NADH + 2 Aquacobalamin in the extracellular space. NADH:cob(III)alamine oxidoreductase, no gene assigned.
- 2 Aquacobalamin + NADPH ⇌ 2 H2O + H+ + 2 Vitamin B12r + NADP+ in the extracellular space. NADPH:aquacob(III)alamin oxidoreductase, no gene assigned.
- pyr + 5aop ⇌ L-Alanine + 4,5-Dioxopentanoate in the extracellular space. 5-Aminolevulinate:pyruvate aminotransferase, no gene assigned.
- 2 UDP-D-glucuronate + Bilirubin ⇌ Bilirubin-bisglucuronoside + 2 UDP C9H11N2O12P2 in the extracellular space. UDPglucuronate beta-D-glucuronosyltransferase(acceptor-unspecific), no gene assigned.
- cbl1 + NADP+ + HCN ⇌ NADPH + Dicopac in the extracellular space. NADPH:cyanocob(III)alamin oxidoreductase (cyanide-eliminating), no gene assigned.
- O2 + Hemoglobin ⇌ Oxyhemoglobin in the extracellular space. rxn06454, no gene assigned.
- H+ + NAD+ + Transferrin[Fe(II)]2 ⇌ NADH + Transferrin[Fe(III)]2 in the extracellular space. Transferrin[Fe(II)]2:NAD+ oxidoreductase, no gene assigned.
- Nicotinate D-ribonucleotide + 5,6-Dimethylbenzimidazole ⇌ H+ + nac + N1-(5-Phospho-alpha-D-ribosyl)-5,6-dimethylbenzimidazole in the extracellular space. Nicotinate-nucleotide:dimethylbenzimidazole, no gene assigned.
- NADP+ + Precorrin 6B ⇌ H+ + NADPH + Precorrin 6A in the extracellular space. precorrin-6Y:NADP+ oxidoreductase, no gene assigned.
- Divinyl chlorophyllide a ⇌ Divinylchlorophyll a in the extracellular space. rxn04163, no gene assigned.
- ATP C10H12N5O13P3 + L-Threonine ⇌ thrp + ADP C10H12N5O10P2 in the extracellular space. rxn04386, no gene assigned.
- thrp ⇌ CO2 + (R)-1-Aminopropan-2-yl phosphate in the extracellular space. L-threonine-O-3-phosphate carboxy-lyase, no gene assigned.
- 2 5aop ⇌ 2 H2O + Porphobilinogen in the periplasm. 5-Aminolevulinate hydro-lyase(adding 5-aminolevulinate and, no gene assigned.
- H2O + 4 Porphobilinogen ⇌ 4 NH3 + Hydroxymethylbilane in the periplasm. Porphobilinogen ammonia-lyase (polymerizing), no gene assigned.
- Hydroxymethylbilane ⇌ H2O + Uroporphyrinogen III in the periplasm. Hydroxymethylbilane hydro-lyase(cyclizing), no gene assigned.
- 2 amet + Uroporphyrinogen III ⇌ 2 S-Adenosyl-L-homocysteine + dscl in the periplasm. S-Adenosyl-L-methionine:uroporphyrin-III C-methyltransferase, no gene assigned.
- amet + dscl ⇌ H+ + S-Adenosyl-L-homocysteine + Precorrin 3A in the periplasm. S-Adenosyl-L-methionine:precorrin-4 C20-methyltransferase, no gene assigned.
- H+ + O2 + NADH + Precorrin 3A ⇌ H2O + NAD+ + Precorrin 3B in the periplasm. Precorrin 3A + Oxygen <=> Precorrin 3B, no gene assigned.
- amet + Precorrin 3B ⇌ S-Adenosyl-L-homocysteine + Precorrin 4 in the periplasm. S-Adenosyl-L-methionine:precorrin-3B C17-methyltransferase, no gene assigned.
- amet + Precorrin 4 ⇌ S-Adenosyl-L-homocysteine + Precorrin 5 in the periplasm. S-adenosyl-L-methionine:precorrin-4 C11 methyltransferase, no gene assigned.
- amet + Mg-protoporphyrin IX ⇌ S-Adenosyl-L-homocysteine + Mg-Protoporphyrin IX 13-monomethyl ester in the periplasm. S-adenosyl-L-methionine:magnesium-protoporphyrin-IX, no gene assigned.
- H+ + O2 + NADPH + Mg-Protoporphyrin IX 13-monomethyl ester ⇌ H2O + NADP+ + 13(1)-Hydroxy-Mg-protoporphyrin IX 13-monomethyl ester in the periplasm. magnesium-protoporphyrin-IX 13-monomethyl ester,NADPH:oxygen, no gene assigned.
- H+ + O2 + NADPH + 13(1)-Hydroxy-Mg-protoporphyrin IX 13-monomethyl ester ⇌ 2 H2O + NADP+ + 13(1)-Oxo-Mg-protoporphyrin IX 13-monomethyl ester in the periplasm. magnesium-protoporphyrin-IX 13-monomethyl ester,NADPH:oxygen, no gene assigned.
- H+ + O2 + NADPH + 13(1)-Oxo-Mg-protoporphyrin IX 13-monomethyl ester ⇌ 2 H2O + NADP+ + Divinylprotochlorophyllide in the periplasm. magnesium-protoporphyrin-IX 13-monomethyl ester,NADPH:oxygen, no gene assigned.
- A + 13(1)-Oxo-Mg-protoporphyrin IX 13-monomethyl ester ⇌ AH2 + Divinylprotochlorophyllide in the periplasm. rxn11667, no gene assigned.
- A + Uroporphyrinogen III ⇌ 6 H+ + AH2 + Uroporphyrin III in the periplasm. rxn06339, no gene assigned.
- 3 A + Coproporphyrinogen III ⇌ 3 AH2 + Coproporphyrin Iii in the periplasm. rxn11593, no gene assigned.
- AH2 + Uroporphyrinogen I(8-) ⇌ 6 H+ + A + Uroporphyrin I in the periplasm. rxn06826, no gene assigned.
- A + HC01610 ⇌ 6 H+ + AH2 + Coproporphyrin I in the periplasm. rxn06827, no gene assigned.
- 2 H2O + 3 AH2 + Bilirubin-bisglucuronoside ⇌ 2 D-Glucuronate + 3 A + D-Urobilinogen in the periplasm. Bilirubin beta-diglucuronide glucuronosohydrolase, no gene assigned.
- A + (3Z)-Phycocyanobilin ⇌ 2 H+ + AH2 + (3Z)-Phytochromobilin in the periplasm. rxn06839, no gene assigned.
- H2O + A + Mg-Protoporphyrin IX 13-monomethyl ester ⇌ AH2 + 13(1)-Hydroxy-Mg-protoporphyrin IX 13-monomethyl ester in the periplasm. rxn11665, no gene assigned.
- A + 13(1)-Hydroxy-Mg-protoporphyrin IX 13-monomethyl ester ⇌ AH2 + 13(1)-Oxo-Mg-protoporphyrin IX 13-monomethyl ester in the periplasm. rxn11666, no gene assigned.
- 2 Oxidizedferredoxin + (3Z)-Phytochromobilin ⇌ 2 Reducedferredoxin + Biliverdin in the periplasm. (3Z)-phytochromobilin:ferredoxin oxidoreductase, no gene assigned.
- Reducedferredoxin + Biliverdin ⇌ Oxidizedferredoxin + (3Z)-Phycocyanobilin in the periplasm. (3Z)-phycocyanobilin:ferredoxin oxidoreductase, no gene assigned.
- Reducedferredoxin + Biliverdin ⇌ Oxidizedferredoxin + 15,16-Dihydrobiliverdin in the periplasm. 15,16-dihydrobiliverdin:ferredoxin oxidoreductase, no gene assigned.
- Reducedferredoxin + 15,16-Dihydrobiliverdin ⇌ Oxidizedferredoxin + (3Z)-Phycoerythrobilin in the periplasm. (3Z)-phycoerythrobilin:ferredoxin oxidoreductase, no gene assigned.
- Reducedferredoxin + Chlorophyllide ⇌ Oxidizedferredoxin + 2-deacetyl-2-vinyl bacteriochlorophyllide a in the periplasm. 3-vinylbacteriochlorophyllide-a:ferredoxin oxidoreductase, no gene assigned.
- Reducedferredoxin + 2-devinyl-2-hydroxyethylchlorophyllide a ⇌ Oxidizedferredoxin + 3-Hydroxyethylbacteriochlorophyllide a in the periplasm. 3-hydroxyethylbacteriochlorophyllide-a:ferredoxin oxidoreductase, no gene assigned.
- H2O + 2-deacetyl-2-vinyl bacteriochlorophyllide a ⇌ 3-Hydroxyethylbacteriochlorophyllide a in the periplasm. 3-hydroxyethylbacteriochlorophyllide-a hydro-lyase (3-vinylbacteriochlorophyllide-a-forming), no gene assigned.
- 3-Hydroxyethylbacteriochlorophyllide a ⇌ Bacteriochlorophyllide a in the periplasm. R09055, no gene assigned.
- Bacteriochlorophyllide a ⇌ Bacteriochlorophyllide b in the periplasm. R09056, no gene assigned.
- 3 H+ + 3 NADPH + Geranylgeranyl diphosphate + Bacteriochlorophyllide b ⇌ Diphosphate + 3 NADP+ + Bacterio-chlorophyll b in the periplasm. R09057, no gene assigned.
- 3 H+ + 3 NADPH + Geranylgeranyl diphosphate + Bacteriochlorophyllide a ⇌ Diphosphate + 3 NADP+ + Bacterio-chlorophyll a in the periplasm. R09058, no gene assigned.
- (3Z)-Phycocyanobilin ⇌ (3Z)-Phycoerythrobilin in the periplasm. rxn11640, no gene assigned.
- NAD+ + Bilirubin ⇌ H+ + NADH + Biliverdin in the periplasm. Bilirubin:NAD+ oxidoreductase, no gene assigned.
- Bilirubin + NADP+ ⇌ H+ + NADPH + Biliverdin in the periplasm. Bilirubin:NADP+ oxidoreductase, no gene assigned.
- O2 + 2 Bilirubin ⇌ 2 H2O + 2 Biliverdin in the periplasm. Bilirubin:oxygen oxidoreductase, no gene assigned.
- 3 O2 + FADH2 + Hemoglobin ⇌ fe3 + 3 H2O + FAD + Carbon monoxide + Biliverdin + Globin in the periplasm. Hemoglobin:oxygen oxidoreductase (alpha-methylene-oxydizing,, no gene assigned.
- Hemoglobin ⇌ Protoheme C34H30FeN4O4 + Globin in the periplasm. rxn06456, no gene assigned.
- Myoglobin ⇌ Protoheme C34H30FeN4O4 + Globin in the periplasm. rxn06828, no gene assigned.
- Fe2+ + ppp9 ⇌ 2 H+ + Protoheme C34H30FeN4O4 in the periplasm. Protoporphyrin ferro-lyase, no gene assigned.
- Protoheme C34H30FeN4O4 ⇌ Cytochrome a in the periplasm. rxn05809, no gene assigned.
- Protoheme C34H30FeN4O4 ⇌ Catalase in the periplasm. rxn05810, no gene assigned.
- Protoheme C34H30FeN4O4 ⇌ Peroxidase in the periplasm. rxn05811, no gene assigned.
- Cytochrome c ⇌ Protoheme C34H30FeN4O4 + Apocytochrome c in the periplasm. Cytochrome c apocytochrome-c-lyase, no gene assigned.
- Protoheme C34H30FeN4O4 ⇌ Heme O C49H56FeN4O5 in the periplasm. rxn05120, no gene assigned.
- Heme O C49H56FeN4O5 ⇌ hemeA in the periplasm. rxn05121, no gene assigned.
- 4 H+ + O2 + 4 Fe2+ ⇌ 4 fe3 + 2 H2O in the periplasm. Fe(II):oxygen oxidoreductase, no gene assigned.
- O2 + 2 D-Urobilinogen ⇌ 2 H2O + 2 D-Urobilin in the periplasm. rxn00051, no gene assigned.
- 2 H+ + D-Urobilinogen ⇌ Urobilinogen in the periplasm. rxn04150, no gene assigned.
- O2 + 2 Urobilinogen ⇌ 2 H2O + 2 I-Urobilin in the periplasm. rxn04148, no gene assigned.
- 4 H+ + Urobilinogen ⇌ L-Urobilinogen in the periplasm. rxn04151, no gene assigned.
- O2 + 2 L-Urobilinogen ⇌ 2 H2O + 2 L-Urobilin in the periplasm. rxn04149, no gene assigned.
- 2 H+ + Divinylprotochlorophyllide ⇌ Protochlorophyllide in the periplasm. rxn04158, no gene assigned.
- NADP+ + Chlorophyllide ⇌ H+ + NADPH + Protochlorophyllide in the periplasm. Chlorophyllide-a:NADP+ 7,8-oxidoreductase, no gene assigned.
- ATP C10H12N5O13P3 + Protochlorophyllide ⇌ Phosphate + ADP C10H12N5O10P2 + Chlorophyllide in the periplasm. rxn04160, no gene assigned.
- Phytyl diphosphate + Chlorophyllide ⇌ mg2 + Diphosphate + Bacterio-pheophytins in the periplasm. rxn03280, no gene assigned.
- H2O + mg2 + ATP C10H12N5O13P3 + ppp9 ⇌ 2 H+ + Phosphate + ADP C10H12N5O10P2 + Mg-protoporphyrin IX in the periplasm. Mg-protoporphyrin IX magnesium-lyase, no gene assigned.
- 2 H+ + Chlorophyll a ⇌ mg2 + Pheophytins in the periplasm. chlorophyll-a magnesium-lyase (pheophytin-a-forming), no gene assigned.
- 2 H+ + Chlorophyllide ⇌ mg2 + Pheophorbide a in the periplasm. RXN-7739, no gene assigned.
- H+ + O2 + NADPH + Pheophorbide a ⇌ NADP+ + Red chlorophyll catabolite in the periplasm. pheophorbide-a,NADPH:oxygen oxidoreductase (biladiene-forming), no gene assigned.
- NADP+ + (82R,12S,13S)-12-(2-carboxyethyl)-3-ethyl-1-formyl-82-(methoxycarbonyl)-2,7,13,17-tetramethyl-18-vinyl-12,13-dihydro-8,10-ethanobilene-b-81,19(16H)-dione ⇌ H+ + NADPH + Red chlorophyll catabolite in the periplasm. RCC reductase, no gene assigned.
- H2O + Pheophorbide a ⇌ CO2 + meoh + Pyropheophorbide a in the periplasm. pheophorbide-a hydrolase (decarboxylating), no gene assigned.
- H2O + Chlorophyll a ⇌ Chlorophyllide + Phytol in the periplasm. chlorophyll chlorophyllidohydrolase, no gene assigned.
- H2O + Chlorophyll b ⇌ Phytol + Chlorophyllide b in the periplasm. chlorophyll chlorophyllidohydrolase, no gene assigned.
- H+ + O2 + NADPH + 7-Hydroxychlorophyllide a ⇌ 2 H2O + NADP+ + Chlorophyllide b in the periplasm. rxn11738, no gene assigned.
- NAD+ + 7-Hydroxychlorophyllide a ⇌ H+ + NADH + Chlorophyllide b in the periplasm. 7-hydroxychlorophyllide-a:NAD+ oxidoreductase, no gene assigned.
- NADP+ + 7-Hydroxychlorophyllide a ⇌ H+ + NADPH + Chlorophyllide b in the periplasm. 7-hydroxychlorophyllide-a:NADP+ oxidoreductase, no gene assigned.
- Phytyl diphosphate + Chlorophyllide b ⇌ Diphosphate + Chlorophyll b in the periplasm. RXN-7674, no gene assigned.
- NAD+ + 7(1)-Hydroxychlorophyll a ⇌ H+ + NADH + Chlorophyll b in the periplasm. 7(1)-hydroxychlorophyll-a:NAD+ oxidoreductase, no gene assigned.
- NADP+ + 7(1)-Hydroxychlorophyll a ⇌ H+ + NADPH + Chlorophyll b in the periplasm. 7(1)-hydroxychlorophyll-a:NADP+ oxidoreductase, no gene assigned.
- H+ + NADPH + Divinyl chlorophyllide a ⇌ NADP+ + Chlorophyllide in the periplasm. chlorophyllide-a:NADP+ oxidoreductase, no gene assigned.
- Phytyl diphosphate + Chlorophyllide ⇌ Diphosphate + Chlorophyll a in the periplasm. chlorophyllide-a:phytyl-diphosphate phytyltransferase, no gene assigned.
- Divinylchlorophyll a ⇌ Chlorophyll a in the periplasm. rxn04164, no gene assigned.
- 7(1)-Hydroxychlorophyll a ⇌ Chlorophyll a in the periplasm. 7(1)-hydroxychlorophyll a:ferredoxin oxidoreductase, no gene assigned.
- H+ + O2 + NADPH + Chlorophyllide ⇌ H2O + NADP+ + 7-Hydroxychlorophyllide a in the periplasm. rxn11737, no gene assigned.
- 7-Hydroxychlorophyllide a ⇌ Chlorophyllide in the periplasm. R09066, no gene assigned.
- H2O + Chlorophyllide ⇌ 2-devinyl-2-hydroxyethylchlorophyllide a in the periplasm. 3-hydroxyethylchlorophyllide-a hydro-lyase (chlorophyllide-a-forming), no gene assigned.
- Chlorophyllide ⇌ 3-Vinylbacteriochlorophyllide d in the periplasm. R09061, no gene assigned.
- H2O + amet + 3-Vinylbacteriochlorophyllide d ⇌ S-Adenosyl-L-homocysteine + Bacteriochlorophyllide d in the periplasm. R09062, no gene assigned.
- amet + Bacteriochlorophyllide d ⇌ S-Adenosyl-L-homocysteine + Bacteriochlorophyllide c in the periplasm. S-adenosyl-L-methionine:bacteriochlorophyllide-d C20-methyltransferase, no gene assigned.
- frdp + Bacteriochlorophyllide c ⇌ Diphosphate + Bacteriochlorophyll c in the periplasm. trans,trans-farnesyl-diphosphate:bacteriochlorophyllide-c farnesyltransferase, no gene assigned.
- 2 amet + Precorrin 6B ⇌ CO2 + 2 S-Adenosyl-L-homocysteine + Precorrin 8 in the periplasm. S-Adenosyl-L-methionine:1-precorrin-6Y C5,15-methyltransferase, no gene assigned.
- Precorrin 8 ⇌ Hydrogenobyrinate in the periplasm. Precorrin 8X 11,12-methylmutase, no gene assigned.
- 2 H2O + 2 ATP C10H12N5O13P3 + 2 L-Glutamine + Hydrogenobyrinate ⇌ 2 glu-L + 2 Phosphate + 2 ADP C10H12N5O10P2 + Hydrogenobyrinate diamide in the periplasm. Hydrogenobyrinate  <=> Hydrogenobyrinate a,c diamide, no gene assigned.
- Co2+ + H2O + ATP C10H12N5O13P3 + Hydrogenobyrinate diamide ⇌ H+ + Phosphate + ADP C10H12N5O10P2 + Cob(II)yrinate diamide in the periplasm. hydrogenobyrinic-acid-a,c-diamide:cobalt cobalt-ligase (ADP-forming), no gene assigned.
- Reduced FMN + 2 Cob(II)yrinate diamide ⇌ 2 H+ + FMN C17H19N4O9P + 2 Cob(I)yrinate diamide in the periplasm. cob(II)yrinic acid-a,c-diamide:FMN oxidoreductase, no gene assigned.
- ATP C10H12N5O13P3 + Cob(I)yrinate diamide ⇌ pppi + Adenosyl cobyrinate diamide in the periplasm. ATP:cob(I)yrinic acid-a,c-diamide Cobeta-adenosyltransferase, no gene assigned.
- 4 H2O + 4 ATP C10H12N5O13P3 + 4 L-Glutamine + Adenosyl cobyrinate diamide ⇌ 4 glu-L + 4 Phosphate + 4 ADP C10H12N5O10P2 + Adenosylcobyric acid in the periplasm. adenosylcobyric acid synthase (glutamine-hydrolysing), no gene assigned.
- 1-Aminopropan-2-ol + Adenosylcobyric acid ⇌ H2O + Adenosyl cobinamide in the periplasm. adenosylcobinamide amidohydrolase, no gene assigned.
- ATP C10H12N5O13P3 + Adenosyl cobinamide ⇌ ADP C10H12N5O10P2 + Adenosyl cobinamide phosphate in the periplasm. Adenosyl cobinamide kinase, no gene assigned.
- GTP C10H12N5O14P3 + Adenosyl cobinamide phosphate ⇌ Diphosphate + Adenosine-GDP-cobinamide in the periplasm. Adenosyl cobinamide phosphate guanyltransferase, no gene assigned.
- GMP C10H12N5O8P + Adenosylcobalamin ⇌ N1-(alpha-D-ribosyl)-5,6-dimethylbenzimidazole + Adenosine-GDP-cobinamide in the periplasm. Adenosylcobalamin 5'-phosphate synthase, no gene assigned.
- H2O + N1-(5-Phospho-alpha-D-ribosyl)-5,6-dimethylbenzimidazole ⇌ Phosphate + N1-(alpha-D-ribosyl)-5,6-dimethylbenzimidazole in the periplasm. alpha-ribazole 5-phosphate phosphatase, no gene assigned.
- ATP C10H12N5O13P3 + Adenosylcobyric acid + (R)-1-Aminopropan-2-yl phosphate ⇌ Phosphate + ADP C10H12N5O10P2 + Adenosyl cobinamide phosphate in the periplasm. adenosylcobyric acid:(R)-1-aminopropan-2-yl phosphate ligase, no gene assigned.
- GTP C10H12N5O14P3 + Adenosyl cobinamide ⇌ GDP C10H12N5O11P2 + Adenosyl cobinamide phosphate in the periplasm. rxn04413, no gene assigned.
- ATP C10H12N5O13P3 + cbi ⇌ pppi + Adenosyl cobinamide in the periplasm. ATP:cobinamide Cobeta-adenosyltransferase, no gene assigned.
- ATP C10H12N5O13P3 + 1-Aminopropan-2-ol + Adenosylcobyric acid ⇌ Phosphate + ADP C10H12N5O10P2 + Adenosyl cobinamide in the periplasm. adenosylcobyric acid:(R)-1-aminopropan-2-ol ligase (ADP-forming), no gene assigned.
- ATP C10H12N5O13P3 + cbl1 ⇌ pppi + Adenosylcobalamin in the periplasm. ATP:cob(I)alamin Co-beta-adenosyltransferase, no gene assigned.
- glu-L + ATP C10H12N5O13P3 + TRNA (Glu) ⇌ AMP C10H12N5O7P + Diphosphate + L-Glutamyl-tRNA(Glu) in the periplasm. L-Glutamate:tRNA(Glu) ligase (AMP-forming), no gene assigned.
- H+ + NADPH + L-Glutamyl-tRNA(Glu) ⇌ NADP+ + L-Glutamate 1-semialdehyde + TRNA (Glu) in the periplasm. L-glutamate-semialdehyde: NADP+, no gene assigned.
- 5aop ⇌ L-Glutamate 1-semialdehyde in the periplasm. (S)-4-Amino-5-oxopentanoate 4,5-aminomutase, no gene assigned.
- 2 H2O + 2 ATP C10H12N5O13P3 + 2 L-Glutamine + Cobyrinate ⇌ 2 glu-L + 2 Phosphate + 2 ADP C10H12N5O10P2 + Cob(II)yrinate diamide in the periplasm. rxn06979, no gene assigned.
- amet + Cobalt-precorrin 2 ⇌ S-Adenosyl-L-homocysteine + Cobalt-factor III in the periplasm. S-adenosyl-L-methionine:cobalt-factor-II C20-methyltransferase, no gene assigned.
- Cobalt-factor III ⇌ Cobalt-precorrin 3 in the periplasm. cobalt-precorrin 3 dehydrogenase, no gene assigned.
- amet + Cobalt-precorrin 3 ⇌ S-Adenosyl-L-homocysteine + Cobalt-precorrin 4 in the periplasm. precorrin-3B C17-methyltransferase, no gene assigned.
- amet + Cobalt-precorrin 4 ⇌ S-Adenosyl-L-homocysteine + Co-precorrin-5A in the periplasm. cobalt-precorrin-4 methyltransferase, no gene assigned.
- H2O + Co-precorrin-5A ⇌ Acetaldehyde + Cobalt-precorrin 5B in the periplasm. rxn07586, no gene assigned.
- amet + Cobalt-precorrin 5B ⇌ S-Adenosyl-L-homocysteine + Cobalt-precorrin 6 in the periplasm. rxn07587, no gene assigned.
- H+ + NADPH + Cobalt-precorrin 6 ⇌ NADP+ + Cobalt-precorrin 6B in the periplasm. precorrin-6A reductase, no gene assigned.
- amet + Cobalt-precorrin 6B ⇌ S-Adenosyl-L-homocysteine + Cobalt-precorrin 7 in the periplasm. rxn07588, no gene assigned.
- amet + Cobalt-precorrin 7 ⇌ CO2 + S-Adenosyl-L-homocysteine + Cobalt-precorrin 8 in the periplasm. rxn07589, no gene assigned.
- Cobalt-precorrin 8 ⇌ Cobyrinate in the periplasm. precorrin-8X methylmutase, no gene assigned.
- frdp + Bacteriochlorophyllide d ⇌ Diphosphate + Bacteriochlorophyll d in the periplasm. trans,trans-farnesyl-diphosphate:bacteriochlorophyllide-d farnesyltransferase, no gene assigned.
- H+ + NADPH + Divinylprotochlorophyllide ⇌ NADP+ + Protochlorophyllide in the periplasm. chlorophyllide-a:NADP+ oxidoreductase, no gene assigned.
- NADP+ + Divinyl chlorophyllide a ⇌ H+ + NADPH + Divinylprotochlorophyllide in the periplasm. chlorophyllide-a:NADP+ 7,8-oxidoreductase, no gene assigned.
- NAD+ + dscl ⇌ H+ + NADH + scl in the periplasm. S-Adenosyl-L-methionine:uroporphyrin-III C-methyltransferase, no gene assigned.
- 2 H+ + Siroheme C42H36FeN4O16 ⇌ Fe2+ + scl in the periplasm. S-Adenosyl-L-methionine:uroporphyrin-III C-methyltransferase, no gene assigned.
- Co2+ + scl ⇌ 2 H+ + Cobalt-precorrin 2 in the periplasm. sirohydrochlorin cobalt-lyase, no gene assigned.
- ni2 + dscl ⇌ Factor F430 in the periplasm. rxn02777, no gene assigned.
- Uroporphyrinogen III ⇌ 4 CO2 + Coproporphyrinogen III in the periplasm. Uroporphyrinogen-III carboxy-lyase, no gene assigned.
- O2 + Coproporphyrinogen III ⇌ 2 CO2 + 2 H2O + Protoporphyrinogen IX in the periplasm. Coproporphyrinogen:oxygen oxidoreductase(decarboxylating), no gene assigned.
- 3 O2 + Protoporphyrinogen IX ⇌ 3 h2o2 + ppp9 in the periplasm. Protoporphyrinogen-IX:oxygen oxidoreductase, no gene assigned.
- 2 amet + Coproporphyrinogen III ⇌ 2 CO2 + 2 L-Methionine + 2 dad-5 + Protoporphyrinogen IX in the periplasm. coproporphyrinogen-III:S-adenosyl-L-methionine, no gene assigned.
- Hydroxymethylbilane ⇌ H2O + Uroporphyrinogen I(8-) in the periplasm. rxn02265, no gene assigned.
- Uroporphyrinogen I(8-) ⇌ 4 CO2 + HC01610 in the periplasm. Uroporphyrinogen I carboxy-lyase, no gene assigned.
- NAD+ + 2 cbl1 ⇌ H+ + NADH + 2 Vitamin B12r in the periplasm. NADH:cob(II)alamin oxidoreductase, no gene assigned.
- 2 H2O + H+ + NAD+ + 2 Vitamin B12r ⇌ NADH + 2 Aquacobalamin in the periplasm. NADH:cob(III)alamine oxidoreductase, no gene assigned.
- 2 Aquacobalamin + NADPH ⇌ 2 H2O + H+ + 2 Vitamin B12r + NADP+ in the periplasm. NADPH:aquacob(III)alamin oxidoreductase, no gene assigned.
- pyr + 5aop ⇌ L-Alanine + 4,5-Dioxopentanoate in the periplasm. 5-Aminolevulinate:pyruvate aminotransferase, no gene assigned.
- 2 UDP-D-glucuronate + Bilirubin ⇌ Bilirubin-bisglucuronoside + 2 UDP C9H11N2O12P2 in the periplasm. UDPglucuronate beta-D-glucuronosyltransferase(acceptor-unspecific), no gene assigned.
- cbl1 + NADP+ + HCN ⇌ NADPH + Dicopac in the periplasm. NADPH:cyanocob(III)alamin oxidoreductase (cyanide-eliminating), no gene assigned.
- O2 + Hemoglobin ⇌ Oxyhemoglobin in the periplasm. rxn06454, no gene assigned.
- H+ + NAD+ + Transferrin[Fe(II)]2 ⇌ NADH + Transferrin[Fe(III)]2 in the periplasm. Transferrin[Fe(II)]2:NAD+ oxidoreductase, no gene assigned.
- Nicotinate D-ribonucleotide + 5,6-Dimethylbenzimidazole ⇌ H+ + nac + N1-(5-Phospho-alpha-D-ribosyl)-5,6-dimethylbenzimidazole in the periplasm. Nicotinate-nucleotide:dimethylbenzimidazole, no gene assigned.
- NADP+ + Precorrin 6B ⇌ H+ + NADPH + Precorrin 6A in the periplasm. precorrin-6Y:NADP+ oxidoreductase, no gene assigned.
- Divinyl chlorophyllide a ⇌ Divinylchlorophyll a in the periplasm. rxn04163, no gene assigned.
- ATP C10H12N5O13P3 + L-Threonine ⇌ thrp + ADP C10H12N5O10P2 in the periplasm. rxn04386, no gene assigned.
- thrp ⇌ CO2 + (R)-1-Aminopropan-2-yl phosphate in the periplasm. L-threonine-O-3-phosphate carboxy-lyase, no gene assigned.

Subsystem: Porphyrin and chlorophyll metabolism